A KEGG organism pathway
Organism: Ruegeria conchae (Prokaryotes > Bacteria > Alphaproteobacteria > Ruegeria) (part 7 of 8)
The steps and any description are KEGG's general ones. This genome's genes are matched to them by orthology.

## Further reactions
  Hydroxyproline <=> L-1-Pyrroline-3-hydroxy-5-carboxylate. Hydroxyproline + NAD+ <=> L-1-Pyrroline-3-hydroxy-5-carboxylate + NADH + H+ (R03291, EC 1.5.1.2). Catalysed by pyrroline-5-carboxylate reductase: proC.
  Hydroxyproline <=> L-1-Pyrroline-3-hydroxy-5-carboxylate. Hydroxyproline + NADP+ <=> L-1-Pyrroline-3-hydroxy-5-carboxylate + NADPH + H+ (R03293, EC 1.5.1.2). Catalysed by pyrroline-5-carboxylate reductase: proC.
  alpha-D-Ribose 1-phosphate <=> D-Ribose 5-phosphate (R01057, EC 5.4.2.2, 5.4.2.7). Catalysed by phosphopentomutase: K3740_05535; phosphomannomutase / phosphoglucomutase: K3740_13175.
  UMP <=> UTP. UTP + H2O <=> UMP + Diphosphate (R00662, EC 3.6.1.9, 3.6.1.-). Catalysed by nucleoside triphosphate diphosphatase: mazG; nucleoside triphosphate pyrophosphatase: K3740_03530, K3740_18215.
  UMP <=> Uridine. UMP + H2O <=> Uridine + Orthophosphate (R00963, EC 3.1.3.5). Catalysed by 5'/3'-nucleotidase: surE; 5'-nucleotidase / UDP-sugar diphosphatase: K3740_05640.
  UMP <=> Uracil. UMP + Diphosphate <=> Uracil + 5-Phospho-alpha-D-ribose 1-diphosphate (R00966, EC 2.4.2.9). Catalysed by uracil phosphoribosyltransferase: upp (K3740_05545).
  Thiamin diphosphate <=> Thiamin monophosphate. Thiamin diphosphate + H2O <=> Thiamin monophosphate + Orthophosphate (R00615, EC 3.6.1.-). Catalysed by ribosome biogenesis GTPase / thiamine phosphate phosphatase: rsgA.
  Thiamin diphosphate <=> Thiamin triphosphate. Thiamin diphosphate + ADP <=> Thiamin triphosphate + AMP (R11319, EC 2.7.4.3). Catalysed by adenylate kinase: K3740_02545, K3740_07070.
  Inositol 1-phosphate <=> myo-Inositol. Inositol 1-phosphate + H2O <=> myo-Inositol + Orthophosphate (R01185, EC 3.1.3.25). Catalysed by myo-inositol-1(or 4)-monophosphatase: K3740_13120, K3740_15955, K3740_17265.
  myo-Inositol <=> 2,4,6/3,5-Pentahydroxycyclohexanone. myo-Inositol + NAD+ <=> 2,4,6/3,5-Pentahydroxycyclohexanone + NADH + H+ (R01183, EC 1.1.1.18). Catalysed by myo-inositol 2-dehydrogenase / D-chiro-inositol 1-dehydrogenase: iolG (K3740_17205).
  2,4,6/3,5-Pentahydroxycyclohexanone <=> 3D-3,5/4-Trihydroxycyclohexane-1,2-dione. 2,4,6/3,5-Pentahydroxycyclohexanone <=> 3D-3,5/4-Trihydroxycyclohexane-1,2-dione + H2O (R02782, EC 4.2.1.44). Catalysed by inosose dehydratase: K3740_17170.
  3D-3,5/4-Trihydroxycyclohexane-1,2-dione <=> 5-Deoxy-D-glucuronate. 3D-3,5/4-Trihydroxycyclohexane-1,2-dione + H2O <=> 5-Deoxy-D-glucuronate (R08603, EC 3.7.1.22). Catalysed by 3D-(3,5/4)-trihydroxycyclohexane-1,2-dione acylhydrolase (decyclizing): iolD (K3740_17180).
  5-Deoxy-D-glucuronate <=> 2-Deoxy-5-keto-D-gluconic acid (R08503, EC 5.3.1.30). Catalysed by 5-deoxy-glucuronate isomerase: K3740_17195.
  2-Polyprenyl-6-methoxyphenol <=> 2-Polyprenyl-6-methoxy-1,4-benzoquinone. 2-Polyprenyl-6-methoxyphenol + Oxygen <=> 2-Polyprenyl-6-methoxy-1,4-benzoquinone + H2O (R08773, EC 1.14.13.-). Catalysed by 2-octaprenyl-6-methoxyphenol hydroxylase: K3740_06560, K3740_15845.
  2-Polyprenyl-6-methoxy-1,4-benzoquinone <=> 2-Polyprenyl-3-methyl-6-methoxy-1,4-benzoquinone. 2-Polyprenyl-6-methoxy-1,4-benzoquinone + S-Adenosyl-L-methionine <=> 2-Polyprenyl-3-methyl-6-methoxy-1,4-benzoquinone + S-Adenosyl-L-homocysteine (R08774). Catalysed by demethylmenaquinone methyltransferase / 2-methoxy-6-polyprenyl-1,4-benzoquinol methylase: ubiE.
  Links Ubiquinol and Ubiquinone. 2 Ubiquinol + Oxygen + 8 H+ <=> 2 Ubiquinone + 2 H2O + 8 H+ (R11335, EC 7.1.1.3). Catalysed by cytochrome o ubiquinol oxidase subunit I: K3740_22235.
  meso-2,6-Diaminoheptanedioate <=> UDP-N-acetylmuramoyl-L-alanyl-gamma-D-glutamyl-meso-2,6-diaminopimelate. ATP + UDP-N-acetylmuramoyl-L-alanyl-D-glutamate + meso-2,6-Diaminoheptanedioate <=> ADP + Orthophosphate + UDP-N-acetylmuramoyl-L-alanyl-gamma-D-glutamyl-meso-2,6-diaminopimelate (R02788, EC 6.3.2.13). Catalysed by UDP-N-acetylmuramoyl-L-alanyl-D-glutamate--2,6-diaminopimelate ligase: K3740_05260.
  UDP-N-acetylmuramoyl-L-alanyl-gamma-D-glutamyl-meso-2,6-diaminopimelate <=> UDP-N-acetylmuramoyl-L-alanyl-D-glutamyl-6-carboxy-L-lysyl-D-alanyl-D-alanine. ATP + UDP-N-acetylmuramoyl-L-alanyl-gamma-D-glutamyl-meso-2,6-diaminopimelate + D-Alanyl-D-alanine <=> ADP + Orthophosphate + UDP-N-acetylmuramoyl-L-alanyl-D-glutamyl-6-carboxy-L-lysyl-D-alanyl-D-alanine (R04617, EC 6.3.2.10). Catalysed by UDP-N-acetylmuramoyl-tripeptide--D-alanyl-D-alanine ligase: K3740_05265.
  UDP-N-acetylmuramoyl-L-alanyl-D-glutamyl-6-carboxy-L-lysyl-D-alanyl-D-alanine <=> Undecaprenyl-diphospho-N-acetylmuramoyl-L-alanyl-D-glutamyl-meso-2,6-diaminopimeloyl-D-alanyl-D-alanine. UDP-N-acetylmuramoyl-L-alanyl-D-glutamyl-6-carboxy-L-lysyl-D-alanyl-D-alanine + di-trans,poly-cis-Undecaprenyl phosphate <=> UMP + Undecaprenyl-diphospho-N-acetylmuramoyl-L-alanyl-D-glutamyl-meso-2,6-diaminopimeloyl-D-alanyl-D-alanine (R05630, EC 2.7.8.13). Catalysed by phospho-N-acetylmuramoyl-pentapeptide-transferase: mraY (K3740_05270).
  Undecaprenyl-diphospho-N-acetylmuramoyl-L-alanyl-D-glutamyl-meso-2,6-diaminopimeloyl-D-alanyl-D-alanine <=> Undecaprenyl-diphospho-N-acetylmuramoyl-(N-acetylglucosamine)-L-alanyl-D-glutamyl-meso-2,6-diaminopimeloyl-D-alanyl-D-alanine. Undecaprenyl-diphospho-N-acetylmuramoyl-L-alanyl-D-glutamyl-meso-2,6-diaminopimeloyl-D-alanyl-D-alanine + UDP-N-acetyl-alpha-D-glucosamine <=> Undecaprenyl-diphospho-N-acetylmuramoyl-(N-acetylglucosamine)-L-alanyl-D-glutamyl-meso-2,6-diaminopimeloyl-D-alanyl-D-alanine + UDP (R05032, EC 2.4.1.227). Catalysed by UDP-N-acetylglucosamine--N-acetylmuramyl-(pentapeptide) pyrophosphoryl-undecaprenol N-acetylglucosamine transferase: K3740_05300.
  UDP-glucose <=> D-Glucose 1-phosphate. UDP-glucose + H2O <=> UMP + D-Glucose 1-phosphate (R00287, EC 3.6.1.9). Catalysed by nucleoside triphosphate diphosphatase: mazG.
  Sucrose <=> D-Glucose + D-Fructose. Sucrose + H2O <=> D-Fructose + D-Glucose (R00801, EC 3.2.1.20). Catalysed by alpha-glucosidase: K3740_04420.
  Cellobiose <=> D-Glucose. Cellobiose + H2O <=> 2 D-Glucose (R00306, EC 3.2.1.21). Catalysed by beta-glucosidase: K3740_04395.
  Cellodextrin <=> Cellobiose. Cellodextrin + (n-2) H2O <=> (n-2) D-Glucose + Cellobiose (R02887, EC 3.2.1.21). Catalysed by beta-glucosidase: K3740_04395.
  beta-D-Glucoside <=> D-Glucose. beta-D-Glucoside + H2O <=> D-Glucose + ROH (R03527, EC 3.2.1.21). Catalysed by beta-glucosidase: K3740_04395.
  D-Glucuronolactone <=> D-Glucarate. D-Glucuronolactone + NAD+ + 2 H2O <=> D-Glucarate + NADH + H+ (R02957, EC 1.2.1.3). Catalysed by aldehyde dehydrogenase (NAD+): K3740_16430, K3740_16590, K3740_16910.
  2,5-Dioxopentanoate <=> 2-Oxoglutarate. 2,5-Dioxopentanoate + NAD+ + H2O <=> 2-Oxoglutarate + NADH + H+ (R11768, EC 1.2.1.-). Catalysed by alpha-ketoglutaric semialdehyde dehydrogenase: K3740_15210.
  O-Succinyl-L-homoserine <=> L-Homocysteine. O-Succinyl-L-homoserine + Hydrogen sulfide <=> L-Homocysteine + Succinate (R01288, EC 2.5.1.-). Catalysed by O-succinylhomoserine sulfhydrylase: metZ (K3740_06435).
  Indole-3-acetaldehyde <=> Indole-3-acetate. Indole-3-acetaldehyde + NAD+ + H2O <=> Indole-3-acetate + NADH + H+ (R02678, EC 1.2.1.3). Catalysed by aldehyde dehydrogenase (NAD+): K3740_16430, K3740_16590, K3740_16910.
  (Indol-3-yl)acetamide <=> Indole-3-acetate. (Indol-3-yl)acetamide + H2O <=> Indole-3-acetate + Ammonia (R03096, EC 3.5.1.4). Catalysed by amidase: K3740_03145, K3740_05500, K3740_10270.
  (Indol-3-yl)acetamide <=> 3-Indoleacetonitrile. (Indol-3-yl)acetamide <=> 3-Indoleacetonitrile + H2O (R04020, EC 4.2.1.84). Catalysed by nitrile hydratase subunit alpha: nthA (K3740_06275); nitrile hydratase subunit beta: nthB (K3740_06280).
  Phenylacetyl-CoA <=> Phenylacetic acid. Phenylacetyl-CoA + H2O <=> Phenylacetic acid + CoA (R09840, EC 3.1.2.-). Catalysed by acyl-CoA thioesterase: paaI (K3740_14800).
  L-Formylkynurenine <=> Formylanthranilate. L-Formylkynurenine + H2O <=> Formylanthranilate + L-Alanine (R03936, EC 3.7.1.3). Catalysed by kynureninase: kynU.
  Anthranilate <=> L-Kynurenine. L-Kynurenine + H2O <=> Anthranilate + L-Alanine (R00987, EC 3.7.1.3). Catalysed by kynureninase: kynU.
  3-Hydroxyanthranilate <=> Cinnavalininate. 2 3-Hydroxyanthranilate + 4 Oxygen <=> Cinnavalininate + 2 Superoxide + 2 Hydrogen peroxide + 2 H+ (R02670, EC 1.11.1.21). Catalysed by catalase-peroxidase: katG.
  Nicotinate D-ribonucleotide <=> Nicotinate. Nicotinate D-ribonucleotide + Diphosphate + ADP + Orthophosphate <=> Nicotinate + 5-Phospho-alpha-D-ribose 1-diphosphate + ATP + H2O + H+ (R01724, EC 6.3.4.21). Catalysed by nicotinate phosphoribosyltransferase: pncB (K3740_16905).
  Nicotinate <=> Nicotinamide. Nicotinamide + H2O <=> Nicotinate + Ammonia (R01268, EC 3.5.1.19). Catalysed by nicotinamidase/pyrazinamidase: pncA (K3740_16895).
  Nicotinate D-ribonucleotide <=> Deamino-NAD+. Deamino-NAD+ + H2O <=> AMP + Nicotinate D-ribonucleotide (R03004, EC 3.6.1.22, 3.6.1.9). Catalysed by NAD+ diphosphatase: nudC (K3740_15555); nucleoside triphosphate diphosphatase: mazG.
  Nicotinate D-ribonucleotide <=> Nicotinate D-ribonucleoside. Nicotinate D-ribonucleotide + H2O <=> Nicotinate D-ribonucleoside + Orthophosphate (R03346, EC 3.1.3.5). Catalysed by 5'/3'-nucleotidase: surE; 5'-nucleotidase / UDP-sugar diphosphatase: K3740_05640.
  Nicotinate D-ribonucleoside <=> Nicotinate. Nicotinate D-ribonucleoside + Orthophosphate <=> Nicotinate + alpha-D-Ribose 1-phosphate + H+ (R02295, EC 2.4.2.1). Catalysed by purine-nucleoside phosphorylase: deoD.
  NAD+ <=> NADP+. ATP + NAD+ <=> ADP + NADP+ (R00104, EC 2.7.1.23). Catalysed by NAD+ kinase: K3740_05495.
  NAD+ <=> NADP+. NADPH + NAD+ <=> NADP+ + NADH (R00112, EC 1.6.1.1). Catalysed by NAD(P) transhydrogenase: sthA (K3740_21955).
  NAD+ <=> Nicotinamide. NAD+ + Histone N6-acetyl-L-lysine + H2O <=> Nicotinamide + Histone-L-lysine + O-Acetyl-ADP-ribose + H+ (R10633, EC 2.3.1.286). Catalysed by NAD-dependent protein deacetylase/lipoamidase: K3740_13705.
  NAD+ <=> Nicotinamide. NAD+ + Protein N6-acetyl-L-lysine + H2O <=> Nicotinamide + Protein lysine + O-Acetyl-ADP-ribose + H+ (R10634, EC 2.3.1.286). Catalysed by NAD-dependent protein deacetylase/lipoamidase: K3740_13705.
  NAD+ <=> NADP+. NADPH + NAD+ + H+ <=> NADP+ + NADH + H+ (R13176, EC 7.1.1.1). Catalysed by proton-translocating NAD(P)+ transhydrogenase subunit alpha: K3740_12160; proton-translocating NAD(P)+ transhydrogenase subunit beta: K3740_12155.
  dGDP <=> dGTP. dGTP + Pyruvate <=> dGDP + Phosphoenolpyruvate (R01858, EC 2.7.1.40). Catalysed by pyruvate kinase: pyk.
  dGDP <=> dGMP. ATP + dGMP <=> ADP + dGDP (R02090, EC 2.7.4.8). Catalysed by guanylate kinase: gmk.
  dCDP <=> dCMP. ATP + dCMP <=> ADP + dCDP (R01665, EC 2.7.4.25). Catalysed by CMP/dCMP kinase: K3740_14495.
  4-Methyl-2-oxopentanoate <=> L-Leucine. L-Leucine + H2O + NAD+ <=> 4-Methyl-2-oxopentanoate + Ammonia + NADH + H+ (R01088, EC 1.4.1.9). Catalysed by leucine dehydrogenase: K3740_01635.
  Links Enzyme N6-(lipoyl)lysine + 4-Methyl-2-oxopentanoate and [Dihydrolipoyllysine-residue (2-methylpropanoyl)transferase] S-(3-methylbutanoyl)dihydrolipoyllysine. 4-Methyl-2-oxopentanoate + Enzyme N6-(lipoyl)lysine <=> [Dihydrolipoyllysine-residue (2-methylpropanoyl)transferase] S-(3-methylbutanoyl)dihydrolipoyllysine + CO2 (R01702, EC 1.2.4.4). Catalysed by 2-oxoisovalerate dehydrogenase E1 component: K3740_15270.
  L-Alanine <=> Pyruvate. L-Alanine + NAD+ + H2O <=> Pyruvate + Ammonia + NADH + H+ (R00396, EC 1.4.1.1). Catalysed by alanine dehydrogenase: ald (K3740_01055).
  L-Alanine <=> L-Aspartate. L-Aspartate <=> L-Alanine + CO2 (R00397, EC 4.1.1.12). Catalysed by aspartate 4-decarboxylase: K3740_22180.
  L-Alanine <=> D-Alanine (R00401, EC 5.1.1.1). Catalysed by alanine racemase: alr (K3740_09570).
  Formate <=> CO2. Formate + NAD+ <=> H+ + CO2 + NADH (R00519, EC 1.17.1.9). Catalysed by formate dehydrogenase major subunit: K3740_06990, fdhF (K3740_14390); formate dehydrogenase iron-sulfur subunit: fdh3B (K3740_06985); formate dehydrogenase subunit gamma: K3740_06980; formate dehydrogenase beta subunit: K3740_14395.
  4-Guanidinobutanamide <=> 4-Guanidinobutanoate. 4-Guanidinobutanamide + H2O <=> 4-Guanidinobutanoate + Ammonia (R03180, EC 3.5.1.4). Catalysed by amidase: K3740_03145, K3740_05500, K3740_10270.
  4-Guanidinobutanoate <=> 4-Aminobutanoate. 4-Guanidinobutanoate + H2O <=> 4-Aminobutanoate + Urea (R01990, EC 3.5.3.7). Catalysed by guanidinobutyrase: speB (K3740_09855).
  5-Guanidino-2-oxopentanoate <=> 4-Guanidinobutanal. 5-Guanidino-2-oxopentanoate <=> 4-Guanidinobutanal + CO2 (R03178, EC 4.1.1.75). Catalysed by 5-guanidino-2-oxopentanoate decarboxylase: K3740_06455.
  D-Arginine <=> 5-Guanidino-2-oxopentanoate. D-Arginine + 2-Oxo acid <=> 5-Guanidino-2-oxopentanoate + D-Amino acid (R02924, EC 2.6.1.21). Catalysed by D-alanine transaminase: K3740_00780.
  L-Arginine <=> 5-Guanidino-2-oxopentanoate. L-Arginine + Pyruvate <=> 5-Guanidino-2-oxopentanoate + L-Alanine (R08197, EC 2.6.1.84). Catalysed by arginine:pyruvate transaminase: K3740_02950, K3740_15065.
  Indole <=> L-Tryptophan. L-Serine + Indole <=> L-Tryptophan + H2O (R00674, EC 4.2.1.20). Catalysed by tryptophan synthase alpha chain: trpA; tryptophan synthase beta chain: trpB.
  Pyridoxal phosphate <=> Pyridoxamine phosphate. Pyridoxamine phosphate + H2O + Oxygen <=> Pyridoxal phosphate + Ammonia + Hydrogen peroxide (R00277, EC 1.4.3.5). Catalysed by pyridoxamine 5'-phosphate oxidase: pdxH.
  2-Dehydro-3-deoxy-D-gluconate <=> (4S)-4,6-Dihydroxy-2,5-dioxohexanoate. 2-Dehydro-3-deoxy-D-gluconate + NAD+ <=> (4S)-4,6-Dihydroxy-2,5-dioxohexanoate + NADH + H+ (R01542, EC 1.1.1.127). Catalysed by 2-dehydro-3-deoxy-D-gluconate 5-dehydrogenase: K3740_04690.
  O-Phospho-L-serine <=> L-Cysteine. O-Phospho-L-serine + Hydrogen sulfide <=> L-Cysteine + Orthophosphate (R07274, EC 2.5.1.47). Catalysed by cysteine synthase: K3740_07365.
  Thymine <=> Thymidine. Thymidine + Orthophosphate <=> Thymine + 2-Deoxy-D-ribose 1-phosphate (R01570, EC 2.4.2.4). Catalysed by thymidine phosphorylase: K3740_05530.
  Thymidine <=> dTMP. ATP + Thymidine <=> ADP + dTMP (R01567, EC 2.7.1.21). Catalysed by thymidine kinase: K3740_13320.
  dTTP <=> dTMP. dTTP + H2O <=> dTMP + Diphosphate (R11323, EC 3.6.1.9, 3.6.1.-). Catalysed by nucleoside triphosphate diphosphatase: mazG; nucleoside triphosphate pyrophosphatase: K3740_03530, K3740_18215.
  Thymidine <=> dTMP. dTMP + H2O <=> Thymidine + Orthophosphate (R01569, EC 3.1.3.5, 3.1.3.89). Catalysed by 5'/3'-nucleotidase: surE; 5'-nucleotidase: K3740_18040; 5'-nucleotidase / UDP-sugar diphosphatase: K3740_05640.
  3-Hydroxypimeloyl-CoA <=> 3-Oxopimeloyl-CoA. 3-Hydroxypimeloyl-CoA + NAD+ <=> 3-Oxopimeloyl-CoA + NADH + H+ (R05305, EC 1.1.1.35). Catalysed by 3-hydroxyacyl-CoA dehydrogenase / enoyl-CoA hydratase / 3-hydroxybutyryl-CoA epimerase: K3740_05565; 3-hydroxyacyl-CoA dehydrogenase: K3740_14860.
  Biotin <=> Biotinyl-5'-AMP. ATP + Biotin <=> Diphosphate + Biotinyl-5'-AMP (R01074, EC 6.3.4.15). Catalysed by BirA family transcriptional regulator, biotin operon repressor / biotin---[acetyl-CoA-carboxylase] ligase: K3740_11900.
  Biotinyl-5'-AMP <=> Holo-[carboxylase]. Biotinyl-5'-AMP + Apo-[carboxylase] <=> AMP + Holo-[carboxylase] (R05145, EC 6.3.4.15). Catalysed by BirA family transcriptional regulator, biotin operon repressor / biotin---[acetyl-CoA-carboxylase] ligase: K3740_11900.
  (S)-Ureidoglycine <=> (S)-Ureidoglycolate. (S)-Ureidoglycine + H2O <=> (S)-Ureidoglycolate + Ammonia (R05554, EC 3.5.3.26). Catalysed by (S)-ureidoglycine aminohydrolase: K3740_14335.
  (S)-Ureidoglycolate <=> Urea. (S)-Ureidoglycolate <=> Glyoxylate + Urea (R00776, EC 4.3.2.3). Catalysed by ureidoglycolate lyase: K3740_14355.
  Urea <=> HCO3-. Urea + 2 H2O <=> HCO3- + 2 Ammonia (R13420, EC 3.5.1.5). Catalysed by urease subunit alpha: ureC (K3740_03245); urease subunit beta: K3740_03250; urease subunit gamma: K3740_03260.
  HCO3- <=> CO2. HCO3- + H+ <=> CO2 + H2O (R10092, EC 4.2.1.1). Catalysed by carbonic anhydrase: K3740_18540; carbonic anhydrase: K3740_08555.
  Maltose <=> D-Glucose. Maltose + H2O <=> 2 D-Glucose (R00028, EC 3.2.1.20). Catalysed by alpha-glucosidase: K3740_04420.
  S-Adenosyl-L-homocysteine <=> S-Inosyl-L-homocysteine. S-Adenosyl-L-homocysteine + H2O <=> S-Inosyl-L-homocysteine + Ammonia (R00193, EC 3.5.4.28). Catalysed by 5-methylthioadenosine/S-adenosylhomocysteine deaminase: K3740_12380.
  4a-Hydroxytetrahydrobiopterin <=> Dihydrobiopterin. 4a-Hydroxytetrahydrobiopterin <=> Dihydrobiopterin + H2O (R04734, EC 4.2.1.96). Catalysed by 4a-hydroxytetrahydrobiopterin dehydratase: K3740_16760.
  L-Ornithine <=> L-Proline. L-Ornithine <=> L-Proline + Ammonia (R00671, EC 4.3.1.12). Catalysed by ornithine cyclodeaminase: K3740_07095.
  Naringenin <=> Naringenin 7-O-beta-D-glucoside. Naringenin 7-O-beta-D-glucoside + H2O <=> Naringenin + beta-D-Glucose (R13081, EC 3.2.1.21). Catalysed by beta-glucosidase: K3740_04395.
  (2R)-3-Sulfolactate <=> 3-Sulfopyruvate. (2R)-3-Sulfolactate + NADP+ <=> 3-Sulfopyruvate + NADPH + H+ (R07137, EC 1.1.1.338). Catalysed by (2R)-3-sulfolactate dehydrogenase (NADP+): K3740_15190.
  (S)-4-Hydroxymandelonitrile <=> Dhurrin. Dhurrin + H2O <=> (S)-4-Hydroxymandelonitrile + beta-D-Glucose (R10035, EC 3.2.1.21). Catalysed by beta-glucosidase: K3740_04395.
  Galactosylceramide <=> Sulfatide. Sulfatide + H2O <=> Galactosylceramide + Sulfate (R04856, EC 3.1.6.1). Catalysed by arylsulfatase: K3740_02060, K3740_02770, K3740_07405, K3740_07410, K3740_08990, K3740_16545, K3740_21725.
  Reduced FMN <=> Dimethylbenzimidazole. Reduced FMN + Oxygen <=> Dimethylbenzimidazole + D-Erythrose 4-phosphate + H2O (R09083, EC 1.13.11.79). Catalysed by 5,6-dimethylbenzimidazole synthase: bluB (K3740_03775).
  2-Hydroxyhepta-2,4-dienedioate <=> 2,4-Dihydroxyhept-2-enedioate. 2-Hydroxyhepta-2,4-dienedioate + H2O <=> 2,4-Dihydroxyhept-2-enedioate (R06897, EC 4.2.1.-). Catalysed by 2-oxo-hept-3-ene-1,7-dioate hydratase: hpaH (K3740_22705).
  2-Oxohept-3-enedioate <=> 2,4-Dihydroxyhept-2-enedioate. 2-Oxohept-3-enedioate + H2O <=> 2,4-Dihydroxyhept-2-enedioate (R04132, EC 4.2.1.-). Catalysed by 2-oxo-hept-3-ene-1,7-dioate hydratase: hpaH.
  S-(Hydroxymethyl)glutathione <=> S-Formylglutathione. S-(Hydroxymethyl)glutathione + NAD+ <=> S-Formylglutathione + NADH + H+ (R06983, EC 1.1.1.284). Catalysed by S-(hydroxymethyl)glutathione dehydrogenase / alcohol dehydrogenase: K3740_14615, K3740_17105.
  S-Formylglutathione <=> Formate. S-Formylglutathione + H2O <=> Formate + Glutathione (R00527, EC 3.1.2.12). Catalysed by S-formylglutathione hydrolase: fghA (K3740_21960).
  Methylamine <=> N-Methyl-L-glutamate. Methylamine + L-Glutamate <=> Ammonia + N-Methyl-L-glutamate (R01586, EC 2.1.1.21). Catalysed by methylamine---glutamate N-methyltransferase subunit A: K3740_20090; methylamine---glutamate N-methyltransferase subunit B: K3740_20095; methylamine---glutamate N-methyltransferase subunit C: K3740_20100.
  N-Methyl-L-glutamate <=> Formaldehyde. N-Methyl-L-glutamate + Acceptor + H2O <=> L-Glutamate + Formaldehyde + Reduced acceptor (R00609, EC 1.5.99.5). Catalysed by methylglutamate dehydrogenase subunit A: K3740_21420; methylglutamate dehydrogenase subunit B: K3740_21415; methylglutamate dehydrogenase subunit C: K3740_21410.
  Dimethylamine <=> Methylamine. Dimethylamine + H2O + Electron-transferring flavoprotein <=> Methylamine + Formaldehyde + Reduced electron-transferring flavoprotein (R01588, EC 1.5.8.1). Catalysed by dimethylamine/trimethylamine dehydrogenase: K3740_03325.
  Trimethylamine <=> Dimethylamine. Trimethylamine + H2O + Electron-transferring flavoprotein <=> Dimethylamine + Formaldehyde + Reduced electron-transferring flavoprotein (R02511, EC 1.5.8.2). Catalysed by dimethylamine/trimethylamine dehydrogenase: K3740_03325.
  Trimethylamine N-oxide <=> Dimethylamine. Trimethylamine N-oxide <=> Dimethylamine + Formaldehyde (R02512, EC 4.1.2.32). Catalysed by trimethylamine-oxide aldolase: K3740_20170.
  D-Galactaro-1,4-lactone <=> 5-Dehydro-4-deoxy-D-glucarate (R10847, EC 5.5.1.27). Catalysed by D-galactarolactone cycloisomerase: K3740_04780.
  Molybdoenzyme molybdenum cofactor <=> Guanylyl molybdenum cofactor. Molybdoenzyme molybdenum cofactor + GTP <=> Guanylyl molybdenum cofactor + Diphosphate (R11581, EC 2.7.7.77). Catalysed by molybdenum cofactor guanylyltransferase: mobA (K3740_01240).
  Ureidoacrylate <=> Aminoacrylate. Ureidoacrylate + H2O <=> Aminoacrylate + Carbamate (R09980, EC 3.5.1.110). Catalysed by ureidoacrylate peracid hydrolase: K3740_03180.
  5-Oxoproline <=> L-Glutamate. ATP + 5-Oxoproline + 2 H2O <=> ADP + Orthophosphate + L-Glutamate (R00251, EC 3.5.2.9). Catalysed by 5-oxoprolinase (ATP-hydrolysing): K3740_13035; 5-oxoprolinase (ATP-hydrolysing) subunit A: K3740_02275.
  Propanoate <=> Propanoyl-CoA. ATP + Propanoate + CoA <=> AMP + Diphosphate + Propanoyl-CoA (R00925, EC 6.2.1.1, 6.2.1.17). Catalysed by acetyl-CoA synthetase: acs, K3740_12045; propionyl-CoA synthetase: K3740_05505.
  Propanoate <=> Propanoyl phosphate. ATP + Propanoate <=> ADP + Propanoyl phosphate (R01353, EC 2.7.2.1). Catalysed by acetate kinase: K3740_15330.
  myo-Inositol 4-phosphate <=> myo-Inositol. myo-Inositol 4-phosphate + H2O <=> myo-Inositol + Orthophosphate (R01186, EC 3.1.3.25). Catalysed by myo-inositol-1(or 4)-monophosphatase: K3740_13120, K3740_15955, K3740_17265.
  4-Aminobutyraldehyde <=> 4-Aminobutanoate. 4-Aminobutyraldehyde + NADP+ + H2O <=> 4-Aminobutanoate + NADPH + H+ (R01986, EC 1.2.1.3). Catalysed by aldehyde dehydrogenase (NAD+): K3740_16430, K3740_16590, K3740_16910.
  4-Aminobutyraldehyde <=> 4-Aminobutanoate. 4-Aminobutyraldehyde + NAD+ + H2O <=> 4-Aminobutanoate + NADH + H+ (R02549, EC 1.2.1.3). Catalysed by aldehyde dehydrogenase (NAD+): K3740_16430, K3740_16590, K3740_16910.
  Putrescine <=> 4-Aminobutyraldehyde. Putrescine + Pyruvate <=> 4-Aminobutyraldehyde + L-Alanine (R08714, EC 2.6.1.113). Catalysed by putrescine---pyruvate transaminase: K3740_16100.
  Agmatine <=> N1-[(S)-3-amino-3-carboxypropyl]agmatine. N1-[(S)-3-amino-3-carboxypropyl]agmatine + NADP+ + H2O <=> Agmatine + L-Aspartate 4-semialdehyde + NADPH + H+ (R13291, EC 1.5.1.55). Catalysed by carboxyaminopropylagmatine dehydrogenase: K3740_04350.
  N1-[(S)-3-amino-3-carboxypropyl]agmatine <=> N1-(3-Aminopropyl)agmatine. N1-[(S)-3-amino-3-carboxypropyl]agmatine <=> N1-(3-Aminopropyl)agmatine + CO2 (R13284, EC 4.1.1.127). Catalysed by carboxyaminopropylagmatine decarboxylase: nspC (K3740_04345).
  N1-(3-Aminopropyl)agmatine <=> Spermidine. N1-(3-Aminopropyl)agmatine + H2O <=> Spermidine + Urea (R10347, EC 3.5.3.24). Catalysed by N1-aminopropylagmatine ureohydrolase: speB (K3740_04340).
  3,4-Dihydroxymandelaldehyde <=> 3,4-Dihydroxyphenylethyleneglycol. 3,4-Dihydroxyphenylethyleneglycol + NAD+ <=> 3,4-Dihydroxymandelaldehyde + NADH + H+ (R04880, EC 1.1.1.1). Catalysed by S-(hydroxymethyl)glutathione dehydrogenase / alcohol dehydrogenase: K3740_14615, K3740_17105.
  Creatine <=> Sarcosine. Creatine + H2O <=> Sarcosine + Urea (R01566, EC 3.5.3.3). Catalysed by creatinase: K3740_05395.
  Creatinine <=> N-Methylhydantoin. Creatinine + H2O <=> N-Methylhydantoin + Ammonia (R02922, EC 3.5.4.21). Catalysed by cytosine/creatinine deaminase: K3740_03135.
  N-Methylhydantoin <=> N-Carbamoylsarcosine. ATP + N-Methylhydantoin + 2 H2O <=> ADP + Orthophosphate + N-Carbamoylsarcosine (R03187, EC 3.5.2.14). Catalysed by N-methylhydantoinase A: K3740_04895; N-methylhydantoinase B: K3740_04900.
  L-Glutamate 5-semialdehyde <=> L-Glutamate. L-Glutamate 5-semialdehyde + NAD+ + H2O <=> L-Glutamate + NADH + H+ (R00245, EC 1.2.1.88). Catalysed by RHH-type transcriptional regulator, proline utilization regulon repressor / proline dehydrogenase / delta 1-pyrroline-5-carboxylate dehydrogenase: putA.
  3'-Phosphoadenylyl sulfate <=> Adenylyl sulfate. 3'-Phosphoadenylyl sulfate + H2O <=> Adenylyl sulfate + Orthophosphate (R00508, EC 3.1.3.7). Catalysed by 3'(2'), 5'-bisphosphate nucleotidase: cysQ (K3740_18410).
  2-Dehydro-3-deoxy-L-galactonate <=> (4S)-4,6-Dihydroxy-2,5-dioxohexanoate. 2-Dehydro-3-deoxy-L-galactonate + NAD+ <=> (4S)-4,6-Dihydroxy-2,5-dioxohexanoate + NADH + H+ (R11035, EC 1.1.1.389). Catalysed by 2-dehydro-3-deoxy-L-galactonate 5-dehydrogenase: K3740_04685.
  Galactitol <=> D-Tagatose. Galactitol + NAD+ <=> D-Tagatose + NADH + H+ (R02928, EC 1.1.1.16). Catalysed by galactitol 2-dehydrogenase / sorbitol dehydrogenase: K3740_04435.
  D-Galactose <=> D-Galactono-1,4-lactone. D-Galactose + NAD+ <=> D-Galactono-1,4-lactone + NADH + H+ (R01094, EC 1.1.1.48). Catalysed by galactose dehydrogenase: K3740_22355.
  D-Galactose <=> D-Galactono-1,4-lactone. D-Galactose + NADP+ <=> D-Galactono-1,4-lactone + NADPH + H+ (R01097, EC 1.1.1.120, 1.1.1.48). Catalysed by galactose dehydrogenase: K3740_22355.
  Raffinose <=> Sucrose. Raffinose + H2O <=> D-Galactose + Sucrose (R01103, EC 3.2.1.22). Catalysed by alpha-galactosidase: K3740_22345.
  Melibiose <=> D-Glucose. Melibiose + H2O <=> D-Galactose + D-Glucose (R01101, EC 3.2.1.22). Catalysed by alpha-galactosidase: K3740_22345.
  D-Gal alpha 1->6D-Gal alpha 1->6D-Glucose <=> D-Galactose. D-Gal alpha 1->6D-Gal alpha 1->6D-Glucose + H2O <=> D-Galactose + Melibiose (R05549, EC 3.2.1.22). Catalysed by alpha-galactosidase: K3740_22345.
  Raffinose <=> Stachyose. Stachyose + H2O <=> Raffinose + D-Galactose (R03634, EC 3.2.1.22). Catalysed by alpha-galactosidase: K3740_22345.
  sn-Glycerol 3-phosphate <=> Glycerone phosphate. sn-Glycerol 3-phosphate + NAD+ <=> Glycerone phosphate + NADH + H+ (R00842, EC 1.1.1.94). Catalysed by glycerol-3-phosphate dehydrogenase (NAD(P)+): K3740_18000.
  sn-Glycerol 3-phosphate <=> Glycerone phosphate. sn-Glycerol 3-phosphate + NADP+ <=> Glycerone phosphate + NADPH + H+ (R00844, EC 1.1.1.94). Catalysed by glycerol-3-phosphate dehydrogenase (NAD(P)+): K3740_18000.
  sn-Glycerol 3-phosphate <=> Glycerol. ATP + Glycerol <=> ADP + sn-Glycerol 3-phosphate (R00847, EC 2.7.1.30). Catalysed by glycerol kinase: glpK (K3740_16950).
  sn-Glycerol 3-phosphate <=> Glycerone phosphate. sn-Glycerol 3-phosphate + FAD <=> Glycerone phosphate + FADH2 (R00848, EC 1.1.5.3). Catalysed by glycerol-3-phosphate dehydrogenase: glpD (K3740_07150).
  sn-Glycerol 3-phosphate <=> 1-Acyl-sn-glycerol 3-phosphate. Acyl phosphate + sn-Glycerol 3-phosphate <=> 1-Acyl-sn-glycerol 3-phosphate + Orthophosphate (R12241, EC 2.3.1.275). Catalysed by acyl phosphate:glycerol-3-phosphate acyltransferase: plsY (K3740_01115).
  1,2-Diacyl-sn-glycerol <=> Phosphatidate. ATP + 1,2-Diacyl-sn-glycerol <=> ADP + Phosphatidate (R02240, EC 2.7.1.107). Catalysed by diacylglycerol kinase (ATP): K3740_13190.
  N-Acetyl-D-glucosamine 6-phosphate <=> D-Glucosamine 6-phosphate. N-Acetyl-D-glucosamine 6-phosphate + H2O <=> D-Glucosamine 6-phosphate + Acetate (R02059, EC 3.5.1.25). Catalysed by N-acetylglucosamine-6-phosphate deacetylase: nagA (K3740_06760).
  N-Acetyl-D-glucosamine 6-phosphate <=> N-Acetylmuramic acid 6-phosphate. (R)-Lactate + N-Acetyl-D-glucosamine 6-phosphate <=> N-Acetylmuramic acid 6-phosphate + H2O (R08555, EC 4.2.1.126). Catalysed by N-acetylmuramic acid 6-phosphate etherase: K3740_06740.
  Lactosylceramide <=> Globotriaosylceramide. H2O + Globotriaosylceramide <=> D-Galactose + Lactosylceramide (R05961, EC 3.2.1.22). Catalysed by alpha-galactosidase: K3740_22345.
  CDP-diacylglycerol <=> Phosphatidylglycerophosphate. CDP-diacylglycerol + sn-Glycerol 3-phosphate <=> CMP + Phosphatidylglycerophosphate (R01801, EC 2.7.8.5). Catalysed by CDP-diacylglycerol---glycerol-3-phosphate 3-phosphatidyltransferase: pgsA (K3740_00960).
  Phosphatidylglycerophosphate <=> Phosphatidylglycerol. Phosphatidylglycerophosphate + H2O <=> Phosphatidylglycerol + Orthophosphate (R02029, EC 3.1.3.27). Catalysed by phosphatidylglycerophosphatase A: K3740_09540.
  Cardiolipin <=> Phosphatidylglycerol. 2 Phosphatidylglycerol <=> Cardiolipin + Glycerol (R07390, EC 2.7.8.-). Catalysed by cardiolipin synthase A/B: cls (K3740_09000).
  Cardiolipin <=> Phosphatidylglycerol. Phosphatidylglycerol + Phosphatidylethanolamine <=> Cardiolipin + Ethanolamine (R11062, EC 2.7.8.-). Catalysed by cardiolipin synthase C: K3740_17410.
  D-Glucose 6-phosphate <=> D-Fructose 6-phosphate (R00771, EC 5.3.1.9). Catalysed by glucose-6-phosphate isomerase: pgi.
  D-Ornithine <=> 5-Amino-2-oxopentanoic acid. D-Ornithine + 2-Oxo acid <=> 5-Amino-2-oxopentanoic acid + D-Amino acid (R02459, EC 2.6.1.21). Catalysed by D-alanine transaminase: K3740_00780.
  Glutathione <=> Cys-Gly. Glutathione + H2O <=> Cys-Gly + L-Glutamate (R00494, EC 3.4.19.13). Catalysed by gamma-glutamyltranspeptidase / glutathione hydrolase: K3740_15805, ggt (K3740_19655).
  Cys-Gly <=> Glycine + L-Cysteine. Cys-Gly + H2O <=> L-Cysteine + Glycine (R00899, EC 3.4.11.1, 3.4.11.2). Catalysed by leucyl aminopeptidase: K3740_09800, K3740_18530; aminopeptidase N: pepN (K3740_12205).
  Glutathione <=> (5-L-Glutamyl)-L-amino acid. Glutathione + L-Amino acid <=> Cys-Gly + (5-L-Glutamyl)-L-amino acid (R01262, EC 2.3.2.2). Catalysed by gamma-glutamyltranspeptidase / glutathione hydrolase: K3740_15805, ggt.
  Glutathione <=> R-S-Glutathione. RX + Glutathione <=> Halide + R-S-Glutathione (R03522, EC 2.5.1.18). Catalysed by glutathione S-transferase: K3740_01685, K3740_02860, K3740_02870, K3740_05580, K3740_06400, K3740_16345, K3740_16600, K3740_18580, K3740_18640, K3740_21580.
  R-S-Glutathione <=> R-S-Cysteinylglycine. R-S-Glutathione + H2O <=> R-S-Cysteinylglycine + L-Glutamate (R03916, EC 2.3.2.2). Catalysed by gamma-glutamyltranspeptidase / glutathione hydrolase: K3740_15805, ggt.
  R-S-Cysteinylglycine <=> S-Substituted L-cysteine. R-S-Cysteinylglycine + H2O <=> S-Substituted L-cysteine + Glycine (R04951, EC 3.4.11.1, 3.4.11.2). Catalysed by leucyl aminopeptidase: K3740_09800, K3740_18530; aminopeptidase N: pepN.
  Glutathione disulfide <=> Glutathione. 2 Glutathione + NADP+ <=> Glutathione disulfide + NADPH + H+ (R00115, EC 1.8.1.7). Catalysed by glutathione reductase (NADPH): gor (K3740_06345).
  Glutathione <=> 5-Oxoproline + Cys-Gly. Glutathione <=> Cys-Gly + 5-Oxoproline (R11861, EC 4.3.2.7). Catalysed by glutathione-specific gamma-glutamylcyclotransferase: K3740_13580.
  Glutathione disulfide <=> Glutathione. 2 Glutathione + ROOH <=> Glutathione disulfide + H2O + ROH (R12578, EC 1.11.1.27). Catalysed by glutaredoxin/glutathione-dependent peroxiredoxin: K3740_16740.

This pathway is Metabolic pathways - Ruegeria conchae.
KEGG pathway rcon01100
